One subsystem of Gut microbiome atlas model msp_1009, a genome-scale metabolic model of Senegalimassilia anaerobia (metagenomic species pangenome msp_1009): 5 reactions.
The model file names no subsystems; reactions are grouped by the subsystem or pathway that their identifiers have in BiGG, VMH, KEGG or MetaCyc, so a group may be only a fragment of its pathway.

1. ATP:pyridoxal 5'-phosphotransferase, EC 2.7.1.35
   ATP + Pyridoxal → ADP + Pyridoxal phosphate  (cytosol)

2. ATP:pyridoxal 5'-phosphotransferase, EC 2.7.1.35
   ATP + Pyridoxol → ADP + Pyridoxine phosphate  (cytosol)

3. ATP:pyridoxal 5'-phosphotransferase, EC 2.7.1.35
   ATP + PM → ADP + Pyridoxamine phosphate  (cytosol)

4. O-Phospho-4-hydroxy-L-threonine:2-oxoglutarate aminotransferase, EC 2.6.1.52
   2-Oxoglutarate + 4-(Phosphonooxy)-threonine ⇌ L-Glutamate + 2-Oxo-3-hydroxy-4-phosphobutanoate  (cytosol)

5. O-Phospho-4-hydroxy-L-threonine phospho-lyase (adding water), EC 4.2.3.1
   H2O + 4-(Phosphonooxy)-threonine → Phosphate + H+ + 4-Hydroxy-L-threonine  (cytosol)

Subsystem: Vitamin B6 metabolism